# Sulfur cycle - Drosophila navojoa
KEGG pathway dnv01320
Organism: Drosophila navojoa (Eukaryotes > Animals > Insects > Diptera)
Genes are placed on KEGG's reference pathway by orthology. The organism may not use every step.
Class: Pathway map

Reactions
- Sulfate => Adenylyl sulfate. ATP + Sulfate <=> Diphosphate + Adenylyl sulfate (R00529, EC 2.7.7.4). Catalysed by 3'-phosphoadenosine 5'-phosphosulfate synthase: Papss (108651480).
- Adenylyl sulfate => 3'-Phosphoadenylyl sulfate. ATP + Adenylyl sulfate <=> ADP + 3'-Phosphoadenylyl sulfate (R00509, EC 2.7.1.25). Catalysed by 3'-phosphoadenosine 5'-phosphosulfate synthase: Papss.
